Cardiolipin Biosynthesis CL(18:1(9Z)/14:0/20:2(11Z,14Z)/22:6(4Z,7Z,10Z,13Z,16Z,19Z)) (SMP0213954)

Organism: Homo sapiens
Category: Metabolite Pathway / Metabolic

Description
Cardiolipin (CL) is an important component of the inner mitochondrial membrane where it constitutes about 20% of the total lipid composition. It is essential for the optimal function of numerous enzymes that are involved in mitochondrial energy metabolism (Wikipedia). Cardiolipin biosynthesis occurs mainly in the mitochondria, but there also exists an alternative synthesis route for CDP-diacylglycerol that takes place in the endoplasmic reticulum. This second route may supplement this pathway. All membrane-localized enzymes are coloured dark green in the image. First, dihydroxyacetone phosphate (or glycerone phosphate) from glycolysis is used by the cytosolic enzyme glycerol-3-phosphate dehydrogenase [NAD(+)] to synthesize sn-glycerol 3-phosphate. Second, the mitochondrial outer membrane enzyme glycerol-3-phosphate acyltransferase esterifies an acyl-group to the sn-1 position of sn-glycerol 3-phosphate to form 1-acyl-sn-glycerol 3-phosphate (lysophosphatidic acid or LPA). Third, the enzyme 1-acyl-sn-glycerol-3-phosphate acyltransferase converts LPA into phosphatidic acid (PA or 1,2-diacyl-sn-glycerol 3-phosphate) by esterifying an acyl-group to the sn-2 position of the glycerol backbone. PA is then transferred to the inner mitochondrial membrane to continue cardiolipin synthesis. Fourth, magnesium-dependent phosphatidate cytidylyltransferase catalyzes the conversion of PA into CDP-diacylglycerol. Fifth, CDP-diacylglycerol--glycerol-3-phosphate 3-phosphatidyltransferase synthesizes phosphatidylglycerophosphate (PGP). Sixth, phosphatidylglycerophosphatase and protein-tyrosine phosphatase dephosphorylates PGP to form phosphatidylglycerol (PG). Last, cardiolipin synthase catalyzes the synthesis of cardiolipin by transferring a phosphatidyl group from a second CDP-diacylglycerol to PG. It requires a divalent metal cation cofactor.

Reactions among these elements
1. Dihydroxyacetone phosphate + NADH => Glycerol 3-phosphate + NAD; catalyst: Glycerol-3-phosphate dehydrogenase [NAD(+)], cytoplasmic (GPD1)
2. Oleoyl-CoA + Glycerol 3-phosphate => Coenzyme A + LysoPA(18:1(9Z)/0:0); catalyst: Glycerol-3-phosphate acyltransferase (GPAM), glycerol-3-phosphate acyltransferase

Proteins
Glycerol-3-phosphate dehydrogenase [NAD(+)], cytoplasmic (GPD1, P21695); 1-Acyl-sn-glycerol-3-phosphate acyltransferase epsilon (AGPAT5, Q9NUQ2); Phosphatidate cytidylyltransferase 2 (CDS2, O95674); CDP-diacylglycerol--glycerol-3-phosphate 3-phosphatidyltransferase, mitochondrial (PGS1, Q32NB8); Phosphatidylglycerophosphatase and protein-tyrosine phosphatase 1 (PTPMT1, Q8WUK0); Cardiolipin synthase (CRLS1, Q9UJA2); Glycerol-3-phosphate acyltransferase

Genes in the diagram
GPAM

Metabolites
CDP-DG(18:1(9Z)/14:0); Coenzyme A; Cytidine monophosphate; Cytidine triphosphate; Dihydroxyacetone phosphate; Glycerol 3-phosphate; Hydrogen Ion; LysoPA(18:1(9Z)/0:0); NAD; NADH; Oleoyl-CoA; PA(18:1(9Z)/14:0); PG(16:0/16:0); PGP(18:1(9Z)/14:0); Phosphate; Pyrophosphate; Tetradecanoyl-CoA ; Water

References
PMID 16678169, PMID 21173190, PMID 22409430, PMID 16460752, PMID 24549054, PMID 7772607, PMID 14702039, PMID 17974005